Prokaryote_Universal (emmamglass/reconstructor): Lysine biosynthesis
Organism: an organism or community that the file does not name
49 reactions.
The model file names no subsystems; reactions are grouped by the subsystem or pathway that their identifiers have in BiGG, VMH, KEGG or MetaCyc, so a group may be only a fragment of its pathway.

1. N6-(L-1,3-Dicarboxypropyl)-L-Lysine:Nad+ Oxidoreductase (L-Lysine-Forming) (rxn00510_c), EC 1.5.1.7
   H2O + NAD + Saccharopine <-> NADH + 2-Oxoglutarate + L-Lysine + H+  (cytosol)

2. Acetyl-Coa:2-Oxoglutarate C-Acetyltransferase (Thioester-Hydrolysing, Carboxymethyl Forming) (rxn00202_c), EC 2.3.3.14, 4.1.3.21
   H2O + Acetyl-CoA + 2-Oxoglutarate -> CoA + H+ + Homocitrate  (cytosol)

3. 2-Hydroxybutane-1,2,4-tricarboxylate hydro-lyase (rxn02466_c), EC 4.2.1.114
   Homocitrate <-> H2O + cis-Homoaconitate  (cytosol)

4. Homoisocitrate hydro-lyase (rxn03034_c), EC 4.2.1.114, 4.2.1.36
   Homoisocitrate <-> H2O + cis-Homoaconitate  (cytosol)

5. L-2-Aminoadipate:2-oxoglutarate aminotransferase (rxn01423_c), EC 2.6.1.39
   2-Oxoglutarate + L-2-Aminoadipate <-> L-Glutamate + 2-Oxoadipate  (cytosol)

6. N6-(L-1,3-Dicarboxypropyl)-L-lysine:NADP+ oxidoreductase (rxn01663_c), EC 1.5.1.10
   H2O + NADP + Saccharopine <-> NADPH + L-Glutamate + H+ + 2-Aminoadipate 6-semialdehyde  (cytosol)

7. Acetyl-L,L-diaminopimelate aminotransferase (rxn03086_c), EC 2.6.1.-
   2-Oxoglutarate + N-acetyl-LL-2,6-diaminopimelate <-> L-Glutamate + L-2-Acetamido-6-oxopimelate  (cytosol)

8. N-Succinyl-L-2,6-Diaminoheptanedioate:2-Oxoglutarate Amino-Transferase (rxn03087_c), EC 2.6.1.17
   2-Oxoglutarate + N-Succinyl-L-2,6-diaminopimelate <-> L-Glutamate + N-Succinyl-L-2-amino-6-oxopimelate  (cytosol)

9. LysW-gamma-L-lysine:2-oxoglutarate 6-aminotransferase (rxn16620_c), EC 2.6.1.-, 2.6.1.ah
   L-Glutamate + C-terminal-L-glutamyl-gamma-L-alpha-aminoadipate semialdehyde(2-) <-> 2-Oxoglutarate + C-terminal-gamma-L-glutamyl-L-lysine group  (cytosol)

10. LL-2,6-diaminoheptanedioate:2-oxoglutarate aminotransferase (rxn07441_c), EC 2.6.1.83
   2-Oxoglutarate + LL-2,6-Diaminopimelate -> H2O + L-Glutamate + H+ + tetrahydrodipicolinate  (cytosol)

11. 2-Aminoadipic Aminotransferase (rxn17384_c), EC 2.6.1.39
   2-Oxoglutarate + L-2-Aminoadipate <-> L-Glutamate + 2-Oxoadipate  (cytosol)

12. N6-(L-1,3-Dicarboxypropyl)-L-Lysine:Nadp+ Oxidoreductase (rxn39333_c)
   H2O + NADP + Saccharopine <-> NADPH + L-Glutamate + H+ + Allysine  (cytosol)

13. L-2-Aminoadipate-6-Semialdehyde:Nad(P)+ 6-Oxidoreductase (rxn39461_c)
   NADPH + H+ + Aminoadip.-S <-> NADP + Allysine + Holo-Lys2  (cytosol)

14. L-2-Aminoadipate-6-semialdehyde:NAD(P)+ 6-oxidoreductase (rxn06675_c), EC 1.2.1.31
   NADPH + H+ + Aminoadip.-S <-> NADP + 2-Aminoadipate 6-semialdehyde + Holo-Lys2  (cytosol)

15. L-2-Aminoadipate-6-semialdehyde:NAD(P)+ 6-oxidoreductase (rxn06802_c), EC 1.2.1.31
   alpha-Aminoadipoyl-C6-AMP + Holo-Lys2 <-> AMP + H+ + Aminoadip.-S  (cytosol)

16. 2,3,4,5-Tetrahydrodipicolinate:NAD+ oxidoreductase (rxn02928_c), EC 1.3.1.26
   NAD + tetrahydrodipicolinate <-> NADH + H+ + Dihydrodipicolinate  (cytosol)

17. 2,3,4,5-Tetrahydrodipicolinate:NADP+ oxidoreductase (rxn02929_c), EC 1.3.1.26
   NADP + tetrahydrodipicolinate <-> NADPH + H+ + Dihydrodipicolinate  (cytosol)

18. (S)-2,3,4,5-tetrahydropyridine-2,6-dicarboxylate:NAD(P)+ oxidoreductase (rxn27815_c), EC 1.3.1.26
   NADP + tetrahydrodipicolinate <-> NADPH + H+ + Dihydrodipicolinate  (cytosol)

19. (S)-2,3,4,5-tetrahydropyridine-2,6-dicarboxylate:NAD(P)+ oxidoreductase (rxn27816_c), EC 1.3.1.26
   NAD + tetrahydrodipicolinate <-> NADH + H+ + Dihydrodipicolinate  (cytosol)

20. Acetyl-CoA:L-2,3,4,5-tetrahydrodipicolinate N2-acetyltransferase (rxn03030_c), EC 2.3.1.89
   H2O + Acetyl-CoA + tetrahydrodipicolinate <-> CoA + L-2-Acetamido-6-oxopimelate  (cytosol)

21. Succinyl-Coa:2,3,4,5-Tetrahydropyridine-2,6-Dicarboxylate N-Succinyltransferase (rxn03031_c), EC 2.3.1.117
   H2O + Succinyl-CoA + tetrahydrodipicolinate <-> CoA + N-Succinyl-L-2-amino-6-oxopimelate  (cytosol)

22. 2,3,4,5-tetrahydrodipicolinate:NAD+ 4-oxidoreductase (rxn39451_c), EC 1.17.1.8
   H2O + NAD + tetrahydrodipicolinate <-> NADH + H+ + (2S,4S)-4-Hydroxy-2,3,4,5-tetrahydrodipicolinate  (cytosol)

23. 2,3,4,5-tetrahydrodipicolinate:NADP+ 4-oxidoreductase (rxn39452_c)
   H2O + NADP + tetrahydrodipicolinate <-> NADPH + H+ + (2S,4S)-4-Hydroxy-2,3,4,5-tetrahydrodipicolinate  (cytosol)

24. Ll-Dap Aminotransferase (rxn24414_c), EC 2.6.1.83
   2-Oxoglutarate + LL-2,6-Diaminopimelate -> H2O + L-Glutamate + H+ + tetrahydrodipicolinate  (cytosol)

25. Homocitrate Synthase, Mitochondrial Isozyme (rxn30154_c), EC 2.3.3.14, 4.1.3.21
   H2O + Acetyl-CoA + 2-Oxoglutarate -> CoA + H+ + Homocitrate  (cytosol)

26. Homocitrate Synthase (rxn30391_c), EC 2.3.3.14, 4.1.3.21
   H2O + Acetyl-CoA + 2-Oxoglutarate -> CoA + H+ + Homocitrate  (cytosol)

27. LysW-gamma-L-lysine carboxypeptidase (rxn16621_c), EC 3.5.1.ai
   H2O + C-terminal-gamma-L-glutamyl-L-lysine group <-> L-Lysine + C-terminal L-glutamo group(2-)  (cytosol)

28. (2R,3R)-3-methylornithine synthase (rxn19159_c), EC 5.4.99.58
   L-Lysine <-> (2R,3R)-2,5-diammonio-3-methylpentanoate  (cytosol)

29. LysW:L-2-aminoadipate ligase (ADP-forming) (rxn16617_c), EC 6.3.2.-, 6.3.2.43
   ATP + L-2-Aminoadipate + C-terminal L-glutamo group(2-) <-> ADP + Phosphate + H+ + C-terminal-L-glutamyl-gamma-L-alpha-aminoadipate(3-)  (cytosol)

30. ATP:LysW-gamma-L-alpha-aminoadipate 6-phosphotransferase (rxn16618_c), EC 2.7.2.-, 2.7.2.a
   ATP + C-terminal-L-glutamyl-gamma-L-alpha-aminoadipate(3-) <-> ADP + C-terminal-L-glutamyl-gamma-L-alpha-aminoadipate 6-phosphate(4-)  (cytosol)

31. LysW-gamma-L-alpha-aminoadipate 6-semialdehyde:NADP+ 6-oxidoreductase (phosphorylating) (rxn16619_c), EC 1.2.1.-, 1.2.1.ag
   NADPH + H+ + C-terminal-L-glutamyl-gamma-L-alpha-aminoadipate 6-phosphate(4-) <-> NADP + Phosphate + C-terminal-L-glutamyl-gamma-L-alpha-aminoadipate semialdehyde(2-)  (cytosol)

32. (1R,2S)-1-Hydroxybutane-1,2,4-Tricarboxylate:Nad+ Oxidoreductase (Decarboxylating) (rxn01419_c), EC 1.1.1.286, 1.1.1.87
   NAD + Homoisocitrate -> NADH + CO2 + 2-Oxoadipate  (cytosol)

33. N6-Acetyl-LL-2,6-diaminoheptanedioate amidohydrolase (rxn01972_c), EC 3.5.1.47
   H2O + N-acetyl-LL-2,6-diaminopimelate <-> Acetate + LL-2,6-Diaminopimelate  (cytosol)

34. N-Succinyl-LL-2,6-diaminoheptanedioate amidohydrolase (rxn01973_c), EC 3.5.1.18
   H2O + N-Succinyl-L-2,6-diaminopimelate <-> Succinate + LL-2,6-Diaminopimelate  (cytosol)

35. LL-2,6-Diaminoheptanedioate 2-epimerase (rxn01974_c), EC 5.1.1.7
   LL-2,6-Diaminopimelate <-> meso-2,6-Diaminopimelate  (cytosol)

36. Meso-2,6-Diaminoheptanedioate Carboxy-Lyase (L-Lysine-Forming) (rxn00313_c), EC 4.1.1.20
   H+ + meso-2,6-Diaminopimelate -> CO2 + L-Lysine  (cytosol)

37. meso-2,6-diaminoheptanedioate:NADP+ oxidoreductase (deaminating) (rxn01991_c), EC 1.4.1.16
   H2O + NADP + meso-2,6-Diaminopimelate <-> NADPH + NH3 + H+ + L-2-Amino-6-oxopimelate  (cytosol)

38. rxn03012 (rxn03012_c), EC 3.5.99.-
   L-2-Amino-6-oxopimelate -> H2O + H+ + tetrahydrodipicolinate  (cytosol)

39. Udp-N-Acetylmuramoyl-L-Alanyl-D-Glutamate:(L)-Meso-2,6-Diaminoheptanedioate Gamma-Ligase (Adp-Forming) (rxn02011_c), EC 6.3.2.13
   ATP + meso-2,6-Diaminopimelate + UDP-N-acetylmuramoyl-L-alanyl-D-glutamate -> ADP + Phosphate + H+ + UDP-N-acetylmuramoyl-L-alanyl-D-gamma-glutamyl-meso-2-6-diaminopimelate  (cytosol)

40. Udp-N-Acetylmuramoyl-L-Alanyl-D-Glutamyl-Meso-2,6-Diaminoheptanedioate:D-Alanyl-D-Alanine Ligase(Adp-Forming) (rxn03164_c), EC 6.3.2.10, 6.3.2.15
   ATP + Ala-Ala + UDP-N-acetylmuramoyl-L-alanyl-D-gamma-glutamyl-meso-2-6-diaminopimelate <-> ADP + Phosphate + H+ + UDP-N-acetylmuramoyl-L-alanyl-D-glutamyl-6-carboxy-L-lysyl-D-alanyl- D-alanine  (cytosol)

41. UDP-N-acetylmuramoyl-L-alanyl-D-glutamyl-meso-2,6-diaminopimeloyl-D-alanyl-D-alanine synthetase (rxn13914_c), EC 6.3.2.10, 6.3.2.15
   ATP + Ala-Ala + UDP-N-acetylmuramoyl-L-alanyl-D-gamma-glutamyl-meso-2-6-diaminopimelate <-> ADP + Phosphate + H+ + UDP-N-acetylmuramoyl-L-alanyl-D-glutamyl-6-carboxy-L-lysyl-D-alanyl- D-alanine  (cytosol)

42. Udp-N-Acetylmuramoyl-L-Alanyl-D-Glutamyl-Meso-2,6-Diaminoheptanedioate:D-Alanyl-D-Alanine Ligase(Adp-Forming) (rxn39472_c)
   ATP + Ala-Ala + UDP-N-acetylmuramoyl-L-alanyl-D-gamma-glutamyl-meso-2-6-diaminopimelate -> ADP + Phosphate + H+ + UDP-N-acetylmuramoyl-L-Ala-D-gamma-Glu-6-carboxy-L-Lys-(D-Ala)2  (cytosol)

43. DAP-decarboxylase (rxn27788_c), EC 4.1.1.20
   H+ + meso-2,6-Diaminopimelate -> CO2 + L-Lysine  (cytosol)

44. DAPE (rxn27789_c), EC 5.1.1.7
   LL-2,6-Diaminopimelate <-> meso-2,6-Diaminopimelate  (cytosol)

45. L-2-Aminoadipate-6-semialdehyde:NAD(P)+ 6-oxidoreductase (rxn02224_c), EC 1.2.1.31
   ATP + L-2-Aminoadipate <-> PPi + alpha-Aminoadipoyl-C6-AMP  (cytosol)

46. (-)-1-hydroxy-1,2,4-butanetricarboxylate:NAD+ oxidoreductase (decarboxylating) (rxn30153_c), EC 1.1.1.286, 1.1.1.87
   NAD + Homoisocitrate -> NADH + CO2 + 2-Oxoadipate  (cytosol)

47. rxn39967_c
   H2O + NAD + (2R,3R)-3-Methylornithinyl-N6-lysine <-> NADH + NH3 + H+ + (2R,3R)-3-methylglutamyl-5-semialdehyde-N6-lysine  (cytosol)

48. L-pyrrolysine synthase (rxn23371_c)
   (2R,3R)-3-methylglutamyl-5-semialdehyde-N6-lysine -> H2O + H+ + Pyrrolysine  (cytosol)

49. L-aspartate-4-semialdehyde hydro-lyase [adding pyruvate and cyclizing; (2S,4S)-4-hydroxy-2,3,4,5-tetrahydrodipicolinate-forming] (rxn40037_c), EC 4.3.3.7
   Pyruvate + L-Aspartate4-semialdehyde -> H2O + H+ + (2S,4S)-4-Hydroxy-2,3,4,5-tetrahydrodipicolinate  (cytosol)